thiazole component of thiamine diphosphate biosynthesis I in an organism or community that the file does not name
Subsystem of output_orthofinder_from_UTI89 (PaulineGHG/aucomana), a genome-scale metabolic model of an organism or community that the file does not name. It holds 4 reactions and 4 genes.

- H+ + pyruvate + D-glyceraldehyde 3-phosphate → 1-deoxy-D-xylulose 5-phosphate + CO2 in the cytosol. 1-deoxyxylulose-5-phosphate synthase, encoded by ECIAI1_0420.
- a [ThiS sulfur-carrier protein] + ATP + H+ → a carboxy-adenylated-[ThiS sulfur-carrier protein] + diphosphate in the cytosol. adenylyltransferase ThiF, encoded by ECIAI1_4207.
- an [L-cysteine desulfurase]-S-sulfanyl-L-cysteine + a [ThiI sulfur-carrier protein]-L-cysteine → an [L-cysteine desulfurase]-L-cysteine + a [ThiI sulfur-carrier protein]-S-sulfanyl-L-cysteine in the cytosol. cysteine desulfurase, encoded by ECIAI1_2582.
- L-cysteine + an [L-cysteine desulfurase]-L-cysteine → L-alanine + an [L-cysteine desulfurase]-S-sulfanyl-L-cysteine in the cytosol. cysteine desulfurase, encoded by (ECIAI1_2582) or (ECIAI1_1732).

Genes: ECIAI1_0420, ECIAI1_2582, ECIAI1_4207, ECIAI1_1732